One subsystem of Lactobacillus paracasei strain DmW_181 (Tjmoutinho/Lactobacillus), a genome-scale metabolic model of Lacticaseibacillus paracasei: 12 reactions and 5 genes.
The model file names no subsystems; reactions are grouped by the subsystem or pathway that their identifiers have in BiGG, VMH, KEGG or MetaCyc, so a group may be only a fragment of its pathway.

reaction | equation | compartment | EC | gene rule | PMID
[Acyl-carrier-protein] acetyltransferase | CoA + H+ + hexadecanoyl-acp <-> Palmitoyl-CoA + ACP | cytosol | - | 1597__SBML_DOTpSBML_DOT__peg_._2884 | -
Malonyl-CoA:[acyl-carrier-protein] S-malonyltransferase | H+ + Malonyl-CoA + ACP <-> CoA + Malonyl-acyl-carrierprotein- | cytosol | 2.3.1.39, 2.3.1.85, 2.3.1.86 | 1597__SBML_DOTpSBML_DOT__peg_._2884 | -
butyryl-[acyl-carrier protein]:malonyl-[acyl-carrier-protein] C-acyltransferase (decarboxylating) | Butyryl-ACP + Malonyl-acyl-carrierprotein- -> CO2 + 3-Oxohexanoyl-[acp] + ACP | cytosol | 2.3.1.179, 2.3.1.180, 2.3.1.41 | 1597__SBML_DOTpSBML_DOT__peg_._2881 and 1597__SBML_DOTpSBML_DOT__peg_._2886 | -
acetyl-CoA:[acyl-carrier-protein] S-acetyltransferase | Acetyl-CoA + ACP <-> CoA + Acetyl-ACP | cytosol | 2.3.1.179, 2.3.1.180, 2.3.1.38 | 1597__SBML_DOTpSBML_DOT__peg_._2881 and 1597__SBML_DOTpSBML_DOT__peg_._2886 | -
Acyl-[acyl-carrier-protein]:malonyl-[acyl-carrier-protein] C-acyltransferase (decarboxylating) | Malonyl-acyl-carrierprotein- + Acetyl-ACP -> CO2 + Acetoacetyl-ACP + ACP | cytosol | 2.3.1.179, 2.3.1.180, 2.3.1.41 | 1597__SBML_DOTpSBML_DOT__peg_._2881 and 1597__SBML_DOTpSBML_DOT__peg_._2886 | -
hexanoyl-[acyl-carrier protein]:malonyl-[acyl-carrier-protein] C-acyltransferase (decarboxylating) | H+ + Hexanoyl-ACP + Malonyl-acyl-carrierprotein- -> CO2 + 3-oxooctanoyl-acp + ACP | cytosol | 2.3.1.179, 2.3.1.180, 2.3.1.41 | 1597__SBML_DOTpSBML_DOT__peg_._2881 and 1597__SBML_DOTpSBML_DOT__peg_._2886 | -
Decanoyl-[acyl-carrier protein]:malonyl-[acyl-carrier-protein] C-acyltransferase (decarboxylating) | Decanoyl-ACP + Malonyl-acyl-carrierprotein- -> CO2 + 3-oxododecanoyl-acp + ACP | cytosol | 2.3.1.179, 2.3.1.180, 2.3.1.41 | 1597__SBML_DOTpSBML_DOT__peg_._2881 and 1597__SBML_DOTpSBML_DOT__peg_._2886 | -
dodecanoyl-[acyl-carrier-protein]:malonyl-[acyl-carrier-protein] C-acyltransferase (decarboxylating) | Dodecanoyl-ACP + Malonyl-acyl-carrierprotein- -> CO2 + 3-oxotetradecanoyl-acp + ACP | cytosol | 2.3.1.179, 2.3.1.180, 2.3.1.41 | 1597__SBML_DOTpSBML_DOT__peg_._2881 and 1597__SBML_DOTpSBML_DOT__peg_._2886 | -
Tetradecanoyl-[acyl-carrier protein]:malonyl-[acyl-carrier-protein] C-acyltransferase (decarboxylating) | Myristoyl-ACP + Malonyl-acyl-carrierprotein- -> CO2 + 3-oxohexadecanoyl-acp + ACP | cytosol | 2.3.1.179, 2.3.1.180, 2.3.1.41 | 1597__SBML_DOTpSBML_DOT__peg_._2881 and 1597__SBML_DOTpSBML_DOT__peg_._2886 | -
Octanoyl-[acyl-carrier protein]:malonyl-[acyl-carrier-protein] C-acyltransferase (decarboxylating) | Octanoyl-ACP + Malonyl-acyl-carrierprotein- -> CO2 + 3-oxodecanoyl-acp + ACP | cytosol | 2.3.1.179, 2.3.1.180, 2.3.1.41 | 1597__SBML_DOTpSBML_DOT__peg_._2881 and 1597__SBML_DOTpSBML_DOT__peg_._2886 | -
Palmitate:CoA ligase (AMP-forming) | ATP + CoA + Palmitate -> PPi + AMP + H+ + Palmitoyl-CoA | cytosol | 6.2.1.3 | 1597__SBML_DOTpSBML_DOT__peg_._109 | -
Acetyl-CoA:carbon-dioxide ligase (ADP-forming) | ATP + Acetyl-CoA + H2CO3 <-> ADP + Phosphate + H+ + Malonyl-CoA | cytosol | 6.4.1.2 | 1597__SBML_DOTpSBML_DOT__peg_._3519 | -

Genes: 1597__SBML_DOTpSBML_DOT__peg_._2881, 1597__SBML_DOTpSBML_DOT__peg_._2886, 1597__SBML_DOTpSBML_DOT__peg_._2884, 1597__SBML_DOTpSBML_DOT__peg_._109, 1597__SBML_DOTpSBML_DOT__peg_._3519

Subsystem: Fatty acid biosynthesis